Cofactor and Prosthetic Group Biosynthesis in Carboxydothermus hydrogenoformans Z-2901
Subsystem of KBase model GCF_000012865.1, a genome-scale metabolic model of Carboxydothermus hydrogenoformans Z-2901. It holds 6 reactions and 9 genes.
The model file names no subsystems; reactions are grouped by the subsystem or pathway that their identifiers have in BiGG, VMH, KEGG or MetaCyc, so a group may be only a fragment of its pathway.

1. Biotin synthase, EC 2.8.1.6
   S-Adenosyl-L-methionine + S + Dethiobiotin → L-Methionine + H+ + BIOT + 5'-Deoxyadenosine  (cytosol)
   Genes: CHY_RS04065

2. 2C-methyl-D-erythritol 2,4 cyclodiphosphate dehydratase
   NADH + H+ + 2-C-methyl-D-erythritol2-4-cyclodiphosphate → H2O + NAD + 1-Hydroxy-2-methyl-2-butenyl 4-diphosphate  (cytosol)
   Genes: CHY_RS08290

3. thiazole phosphate synthesis
   ATP + L-Tyrosine + L-Cysteine + 1-deoxy-D-xylulose5-phosphate → H2O + CO2 + PPi + AMP + L-Alanine + 2 H+ + 4-Methyl-5--2-phosphoethyl-thiazole + 4-Hydroxy-benzylalcohol  (cytosol)
   Genes: CHY_RS10195 and CHY_RS05870 and CHY_RS05875 and CHY_RS00050 and CHY_RS12385 and CHY_RS05885

4. Cobalt-precorrin-2 C(20)-methyltransferase, EC 2.1.1.151
   S-Adenosyl-L-methionine + 2 H+ + Cobalt-precorrin 2 ⇌ S-Adenosyl-homocysteine + Cobalt-precorrin 3  (cytosol)
   Genes: CHY_RS03455

5. S-adenosylmethione:2-demethylmenaquinone methyltransferase
   S-Adenosyl-L-methionine + 2-Demethylmenaquinone 8 → S-Adenosyl-homocysteine + H+ + Menaquinone 8  (cytosol)

6. 4-amino-2-methyl-5-phosphomethylpyrimidine synthetase
   H2O + NAD + AIR → NADH + 2 Formate + 4 H+ + 4-Amino-5-phosphomethyl-2-methylpyrimidine  (cytosol)

Genes: CHY_RS04065, CHY_RS08290, CHY_RS10195, CHY_RS05870, CHY_RS05875, CHY_RS00050, CHY_RS12385, CHY_RS05885, CHY_RS03455